One subsystem of Model Exported from COBRA Toolbox (CarolinSchulte/bacteroid-metabolism), a genome-scale metabolic model of an organism or community that the file does not name: 17 reactions and 17 genes.

- H2O + phosphoserine -> Phosphate + L-Serine in the cytosol_0. L-O-Phosphoserine phosphohydrolase (EC 3.1.3.3), encoded by RL_RS16745. SerB essential for growth on minimal media according to Wheatley e al. 2017
- H2O + Glycine + 5-10-Methylenetetrahydrofolate <-> L-Serine + Tetrahydrofolate in the cytosol_0. serine hydroxymethyltransferase- SHMT (EC 2.1.2.1), encoded by RL_RS08395. GlyA detected in bacteroid proteome; insertions cause growth defects on minimal media according to Wheatley et al. 2017
- Acetyl-CoA + L-Serine -> CoA + O-Acetyl-L-serine in the cytosol_0. serine O-acetyltransferase (EC 2.3.1.30), encoded by RL_RS11450.
- Tetrahydrofolate + S-Aminomethyldihydrolipoylprotein -> NH3 + 5-10-Methylenetetrahydrofolate + Dihydrolipolprotein in the cytosol_0. S-aminomethyldihydrolipoylprotein:(6S)-tetrahydrofolate (EC 2.1.2.10), encoded by RL_RS13255. GcvT detected in bacteroid proteome
- NAD + Dihydrolipolprotein <-> NADH + H+ + Lipoylprotein in the cytosol_0. dihydrolipoylprotein:NAD+ oxidoreductase (EC 1.8.1.4), encoded by RL_RS11630 and RL_RS22840. LpdA1 and LpdA2 detected in bacteroid proteome; insertions in both genes cause growth defects on minimal media according to Wheatley et al. 2017
- Glycine + H+ + Lipoylprotein -> CO2 + S-Aminomethyldihydrolipoylprotein in the cytosol_0. glycine:lipoylprotein oxidoreductase (decarboxylating and (EC 1.4.4.2), encoded by RL_RS13265. GcvP detected in bacteroid proteome
- NAD + 3-Phosphoglycerate <-> NADH + H+ + 3-Phosphonooxypyruvate in the cytosol_0. 3-phospho-glycerate dehydrogenase (EC 1.1.1.95), encoded by RL_RS20430. Protein detected in bacteroid proteome; gene essential for growth on minimal media according to Wheatley et al. 2017
- 2-Oxoglutarate + phosphoserine <-> L-Glutamate + 3-Phosphonooxypyruvate in the cytosol_0. phosphoserine aminotransferase (EC 2.6.1.52), encoded by RL_RS20435. SerC detected in bacteroid proteome; gene essential for growth on minimal media according to Wheatley et al. 2017
- NAD + L-Homoserine <-> NADH + H+ + L-Aspartate4-semialdehyde in the cytosol_0. homoserine dehydrogenase (EC 1.1.1.3), encoded by RL_RS10880. Hom1 identified in bacteroid proteome; gene essential for growth on minimal media according to Wheatley et al. 2017
- ATP + L-Homoserine -> ADP + H+ + O-Phospho-L-homoserine in the cytosol_0. homoserine kinase (EC 2.7.1.39), encoded by RL_RS05355. ThrB identified in bacteroid proteome; gene essential for growth on minimal media according to Wheatley et al. 2017
- H2O + O-Phospho-L-homoserine -> Phosphate + L-Threonine in the cytosol_0. threonine synthase (EC 4.2.3.1), encoded by RL_RS05510. gene essential for growth on minimal media according to Wheatley et al. 2017
- L-Threonine <-> Glycine + Acetaldehyde in the cytosol_0. L-Threonine acetaldehyde-lyase (EC 4.1.2.5), encoded by RL_RS21085. LtaE detected in bacteroid proteome
- Acetyl-CoA + Glycine <-> CoA + L-2-Amino-acetoacetate in the cytosol_0. Succinyl-CoA:glycine C-succinyl-transferase(decarboxylating) (EC 2.3.1.29), encoded by RL_RS17545. Kbl detected in bacteroid proteome
- NAD + L-Threonine <-> NADH + H+ + L-2-Amino-acetoacetate in the cytosol_0. L-Threonine:NAD+ oxidoreductase (EC 1.1.1.103), encoded by RL_RS17540. Tdh detected in bacteroid proteome
- H+ + L-2-Amino-acetoacetate -> CO2 + Aminoacetone in the cytosol_0. L-2-amino-3-oxobutanoate decarboxylation (spontaneous) (EC 1.1.1.381), spontaneous (no gene).
- H2O + O2 + Aminoacetone -> NH3 + H2O2 + 2-Oxopropanal in the cytosol_0. Aminoacetone:oxygen oxidoreductase(deaminating)(flavin-containing) (EC 1.4.3.21), encoded by RL_RS15680.
- L-Threonine -> NH3 + 2-Oxobutyrate in the cytosol_0. threonine dehydratase (EC 4.3.1.19), encoded by RL_RS20910. TdcB1 detected in bacteroid proteome

Genes: RL_RS17545, RL_RS16745, RL_RS21085, RL_RS08395, RL_RS20910, RL_RS17540, RL_RS20430, RL_RS15680, RL_RS20435, RL_RS13265, RL_RS11630, RL_RS22840, RL_RS13255, RL_RS11450, RL_RS10880, RL_RS05355, RL_RS05510

Subsystem: Glycine, serine, threonine metabolism